Methionine and cysteine metabolism in Limosilactobacillus reuteri MM4-1A
Subsystem of Lactobacillus reuteri MM4-1A (opencobra/cobratoolbox), a genome-scale metabolic model of Limosilactobacillus reuteri MM4-1A. It holds 13 reactions and 12 genes.

reaction | equation | compartment | EC | gene rule | PMID
homoserine O-succinyltransferase | L-homoserine + Succinyl-CoA -> CoA + O-Succinyl-L-homoserine | cytosol | 2.3.1.46 | 548485.3.peg.50 | -
Serine acetyltransferase (EC 2.3.1.30) | Acetyl-CoA + L-serine -> O-Acetyl-L-serine + CoA | cytosol | - | 548485.3.peg.1007 | -
cysteine synthase | O-Acetyl-L-serine + Hydrogen sulfide -> acetate + L-cysteine + H+ | cytosol | 2.5.1.47, 2.5.1.65 | 548485.3.peg.49 or 548485.3.peg.710 | -
cysteine synthase (Thiosulfate) | O-Acetyl-L-serine + Reduced thioredoxin + thiosulfate(2-) <-> acetate + L-cysteine + H+ + Sulfite + Oxidized thioredoxin | cytosol | - | 548485.3.peg.49 or 548485.3.peg.710 | -
Cysteine Desulfhydrase | L-cysteine + H2O -> Hydrogen sulfide + Ammonium + pyruvate | cytosol | 4.4.1.1, 4.4.1.28, 4.4.1.8 | 548485.3.peg.1723 | -
2-keto-4-methylthiobutyrate transamination | 2-keto-4-methylthiobutyrate + L-glutamate(1-) -> 2-Oxoglutarate + L-methionine | cytosol | 2.6.1.5, 2.6.1.57 | 548485.3.peg.1668 | -
Methionine Adenosyltransferase | ATP + H2O + L-methionine -> S-Adenosyl-L-methionine + phosphate + Diphosphate | cytosol | 2.5.1.6 | 548485.3.peg.1571 | -
homocysteine S-methyltransferase | S-Adenosyl-L-methionine + L-homocysteine -> S-Adenosyl-L-homocysteine + H+ + L-methionine | cytosol | 2.1.1, 2.1.1.10 | 548485.3.peg.951 | -
S-adenosylhomocysteine nucleosidase reversible | S-Adenosyl-L-homocysteine + H2O <-> Adenine + S-Ribosyl-L-homocysteine | cytosol | 3.2.2.9 | 548485.3.peg.996 | -
S-ribosylhomocysteine cleavage enzyme | S-Ribosyl-L-homocysteine -> 4,5-dihydroxy-2,3-pentanedione + L-homocysteine | cytosol | 4.4.1.21 | 548485.3.peg.676 | -
Cystathionine Beta-Synthase | L-homocysteine + L-serine -> L-cystathionine + H2O | cytosol | 4.2.1.22 | 548485.3.peg.710 | -
Cystathionine G-Lyase | L-cystathionine + H2O -> 2-Oxobutanoate + L-cysteine + Ammonium | cytosol | 4.4.1.1 | 548485.3.peg.1723 | -
L-Serine Ammonia-Lyase Ec:4.3.1.17 | L-serine -> Ammonium + pyruvate | cytosol | - | 548485.3.peg.925 and 548485.3.peg.926 | -